One subsystem of EMBL GEMs Algibacter alginicilyticus HZ22, a genome-scale metabolic model of Algibacter alginicilyticus HZ22: 17 reactions and 12 genes.
The model file names no subsystems; reactions are grouped by the subsystem or pathway that their identifiers have in BiGG, VMH, KEGG or MetaCyc, so a group may be only a fragment of its pathway.

reaction | equation | compartment | EC | gene rule | PMID
Homoserine O trans acetylase | Acetyl-CoA + L-Homoserine <=> CoA + O Acetyl L homoserine | cytosol | 2.3.1.31 | WP_054726719.1 | -
O acetylhomoserine  thiol  lyase | Hydrogen sulfide + O Acetyl L homoserine => Acetate + H+ + L-Homocysteine | cytosol | 2.5.1.49 | WP_054726719.1 | -
Adenosylhomocysteinase | S-Adenosyl-L-homocysteine + H2O <=> Adenosine + L-Homocysteine | cytosol | 3.3.1.1 | WP_054728422.1 | -
Cystathionine beta synthase | L-Homocysteine + L-Serine => L-Cystathionine + H2O | cytosol | 4.2.1.22 | WP_054730806.1 | -
Cystathionine b-lyase | L-Cystathionine + H2O => L-Homocysteine + Ammonium + Pyruvate | cytosol | 4.4.1.8 | WP_054724229.1 | -
Methionine synthase | 5-Methyltetrahydrofolate + L-Homocysteine => H+ + L-Methionine + 5,6,7,8-Tetrahydrofolate | cytosol | 2.1.1.13 | WP_054726681.1 | -
Methionine adenosyltransferase | ATP + H2O + L-Methionine => S-Adenosyl-L-methionine + Phosphate + Diphosphate | cytosol | 2.5.1.6 | WP_054727264.1 | -
Cytosine 5 methyltransferase | S-Adenosyl-L-methionine + Cytosine <=> S-Adenosyl-L-homocysteine + H+ + 5-Methylcytosine | cytosol | 2.1.1.37 | - | -
Methionine g lyase | H2O + L-Methionine => 2-Oxobutanoate + Ammonium + Methanethiol | cytosol | 4.4.1.11 | WP_054726714.1 | -
Methionine oxidation (spontaneous) | Hydrogen peroxide + L-Methionine => H2O + L-Methionine Sulfoxide | cytosol | - | none (spontaneous) | -
L-methionine-S-oxide reductase | L-Methionine Sulfoxide + Reduced thioredoxin => H2O + L-Methionine + Oxidized thioredoxin | cytosol | 1.8.4.14 | WP_054727350.1 | -
Methionine oxidation 2 (spontaneous) | Hydrogen peroxide + L-Methionine => H2O + L-methionine-R-sulfoxide | cytosol | - | none (spontaneous) | -
L-methionine-R-sulfoxide reductase | L-methionine-R-sulfoxide + Reduced thioredoxin => H2O + L-Methionine + Oxidized thioredoxin | cytosol | 1.8.4.14 | WP_054724740.1 or (WP_054727348.1 and WP_054728802.1) or (WP_054727348.1 and WP_054729165.1) | -
METS | 5-Methyltetrahydrofolate + L-Homocysteine => L-Methionine + 5,6,7,8-Tetrahydrofolate | cytosol | 2.1.1.13 | WP_054726681.1 | -
Homoserine O-succinyltransferase | L-Homoserine + Succinyl-CoA => CoA + O-Succinyl-L-homoserine | cytosol | 2.3.1.46 | - | -
O-succinylhomoserine lyase (L-cysteine) | L-Cysteine + O-Succinyl-L-homoserine => L-Cystathionine + H+ + Succinate | cytosol | 2.5.1.48 | WP_054726719.1 | -
O-succinylhomoserine lyase (H2S) | Hydrogen sulfide + O-Succinyl-L-homoserine => H+ + L-Homocysteine + Succinate | cytosol | 2.5.1.48 | WP_054726719.1 | -

Genes: WP_054728422.1, WP_054726719.1, WP_054724229.1, WP_054730806.1, WP_054727264.1, WP_054726714.1, WP_054726681.1, WP_054727350.1, WP_054724740.1, WP_054727348.1, WP_054728802.1, WP_054729165.1

Subsystem: Methionine Metabolism